Cardiolipin Biosynthesis CL(14:0/16:1(9Z)/18:1(9Z)/18:1(11Z)) (PW009203)

Organism: Saccharomyces cerevisiae S288C
Source: YMDB

Proteins
Probable 1-acyl-sn-glycerol-3-phosphate acyltransferase (SLC1, YDL052C, P33333); Glycerol-3-phosphate O-acyltransferase 1 (GPT1, YBL011W, P32784); Glycerol-3-phosphate O-acyltransferase 2 (GPT2, YKR067W, P36148); Lysophospholipid acyltransferase (ALE1, YOR175C, Q08548); CDP-diacylglycerol--glycerol-3-phosphate 3-phosphatidyltransferase (PGS1, YCL004W, P25578); Phosphatidate cytidylyltransferase (CDS1, YBR029C, P38221); Cardiolipin synthase (CRD1, YDL142C, Q07560); Lipase 5 (TGL5, YOR081C, Q12043); Lipase 4 (TGL4, YKR089C, P36165); Phosphatidylglycerophosphatase GEP4, mitochondrial (GEP4, YHR100C, P38812); Taz1p (N1NWI7); Cld1p (N1P9W4); Mitochondrial distribution and morphology protein 35 (MDM35, YKL053C-A, O60200); Mitochondrial distribution and morphology protein 10 (MDM10, YAL010C, P18409); Maintenance of mitochondrial morphology protein 1 (MMM1, YLL006W, P41800); Mitochondrial distribution and morphology protein 34 (MDM34, YGL219C, P53083); Phosphatidate cytidylyltransferase, mitochondrial (TAM41, YGR046W, P53230); Protein UPS1, mitochondrial (UPS1, YLR193C, Q05776); Lysophosphatidic acid:oleoyl-CoA acyltransferase 1 (LOA1, YPR139C, Q06508); Mitochondrial distribution and morphology protein 12 (MDM12, YOL009C, Q92328)

Metabolites
Coenzyme A; Glycerol 3-phosphate; Pyrophosphate; LPA(16:0/0:0); Cytidine triphosphate; Palmityl-CoA; Dihydroxyacetone phosphate; Cytidine monophosphate; NADPH; NADP; hexadec-2-enoyl-CoA; palmitoyl-CoA; hydron; water; phosphate; PA(14:0/16:1(9Z)); PA(16:0/16:1(9Z)); CL(14:0/16:1(9Z)/18:1(9Z)/18:1(11Z)); 1-MLCL(0:0/16:0/16:0/16:0); 2-MLCL(16:0/16:0/16:0/0:0); CDP-DG(14:0/16:1(9Z)); CDP-DG(18:1(9Z)/18:1(11Z)); PGP(14:0/16:1(9Z)); PG(14:0/16:1(9Z)); Glycerone phosphate

Reactions of these enzymes among the pathway's metabolites
1. PA(14:0/16:1(9Z)) + Hydrogen Ion + Cytidine triphosphate => Pyrophosphate + CDP-DG(14:0/16:1(9Z)); enzyme: Phosphatidate cytidylyltransferase (CDS1), Phosphatidate cytidylyltransferase, mitochondrial (TAM41)
2. CDP-DG(14:0/16:1(9Z)) + Glycerol 3-phosphate => PGP(14:0/16:1(9Z)) + Hydrogen Ion + Cytidine monophosphate; enzyme: CDP-diacylglycerol--glycerol-3-phosphate 3-phosphatidyltransferase (PGS1)
3. PGP(14:0/16:1(9Z)) + Water => Phosphate + PG(14:0/16:1(9Z)); enzyme: Phosphatidylglycerophosphatase GEP4, mitochondrial (GEP4)
4. PG(14:0/16:1(9Z)) + CDP-DG(18:1(9Z)/18:1(11Z)) => Cytidine monophosphate + Hydrogen Ion + CL(14:0/16:1(9Z)/18:1(9Z)/18:1(11Z)); enzyme: Cardiolipin synthase (CRD1)
5. CL(14:0/16:1(9Z)/18:1(9Z)/18:1(11Z)) => 1-MLCL(0:0/16:0/16:0/16:0); enzyme: Cld1p (N1P9W4)
6. 2-MLCL(16:0/16:0/16:0/0:0) => CL(14:0/16:1(9Z)/18:1(9Z)/18:1(11Z)); enzyme: Taz1p (N1NWI7)